One subsystem of GECKO model of TFA model of The Consensus Genome-Scale Metabolic Model of Yeast (SchubertP/DeleteriousGenes), a genome-scale metabolic model of Saccharomyces cerevisiae S288C: 180 reactions and 6 genes (part 1 of 3).

- ceramide-1 (C24) [Golgi] + 1-phosphatidyl-1D-myo-inositol (1-16:0, 2-16:1) [Golgi membrane] + 0.566311 Inositol phosphorylceramide synthase regulatory subunit KEI1 [Golgi] + 1.00429 Inositol phosphorylceramide synthase catalytic subunit AUR1 [Golgi] -> inositol-P-ceramide A (C24) [Golgi] + diglyceride (1-16:0, 2-16:1) [Golgi membrane]. IPC synthase (PI (1-16:0, 2-16:1) ceramide-1 (C24)) (EC 2.-.-.-), encoded by KEI1 [YDR367W] and AUR1 [YKL004W]. PMID 18296751, 9092515.
- GDP-alpha-D-mannose + inositol-P-ceramide A (C24) + 3.10523 Mannosyl phosphorylinositol ceramide synthase regulatory protein CSG2 + 3.0328 Mannosyl phosphorylinositol ceramide synthase CSH1 -> GDP + H+ + mannosylinositol phosphorylceramide A (C24) in the Golgi. MIPC synthase (iso1) (EC 2.-.-.-, 2.4.-.-), encoded by CSG2 [YBR036C] and CSH1 [YBR161W]. PMID 12954640, 18296751. MetaNetX MNXR126697.
- mannosylinositol phosphorylceramide A (C24) [Golgi] + 1-phosphatidyl-1D-myo-inositol (1-16:0, 2-16:1) [Golgi membrane] + 1.35273 Inositolphosphotransferase 1 [Golgi] -> inositol phosphomannosylinositol phosphoceramide A (C24) [Golgi] + diglyceride (1-16:0, 2-16:1) [Golgi membrane]. inositolphosphotransferase (PI (1-16:0, 2-16:1) MIPC-A (C24)) (EC 2.-.-.-), encoded by IPT1 [YDR072C]. PMID 18296751, 9368028.
- mannosylinositol phosphorylceramide A (C24) [Golgi] + 1-phosphatidyl-1D-myo-inositol (1-16:1, 2-16:1) [Golgi membrane] + 1.35273 Inositolphosphotransferase 1 [Golgi] -> inositol phosphomannosylinositol phosphoceramide A (C24) [Golgi] + diglyceride (1-16:1, 2-16:1) [Golgi membrane]. inositolphosphotransferase (PI (1-16:1, 2-16:1) MIPC-A (C24)) (EC 2.-.-.-), encoded by IPT1 [YDR072C]. PMID 18296751, 9368028.
- mannosylinositol phosphorylceramide A (C24) [Golgi] + 1-phosphatidyl-1D-myo-inositol (1-18:0, 2-16:1) [Golgi membrane] + 1.35273 Inositolphosphotransferase 1 [Golgi] -> inositol phosphomannosylinositol phosphoceramide A (C24) [Golgi] + diglyceride (1-18:0, 2-16:1) [Golgi membrane]. inositolphosphotransferase (PI (1-18:0, 2-16:1) MIPC-A (C24)) (EC 2.-.-.-), encoded by IPT1 [YDR072C]. PMID 18296751, 9368028.
- mannosylinositol phosphorylceramide A (C24) [Golgi] + 1-phosphatidyl-1D-myo-inositol (1-18:1, 2-16:1) [Golgi membrane] + 1.35273 Inositolphosphotransferase 1 [Golgi] -> inositol phosphomannosylinositol phosphoceramide A (C24) [Golgi] + diglyceride (1-18:1, 2-16:1) [Golgi membrane]. inositolphosphotransferase (PI (1-18:1, 2-16:1) MIPC-A (C24)) (EC 2.-.-.-), encoded by IPT1 [YDR072C]. PMID 18296751, 9368028.
- mannosylinositol phosphorylceramide A (C24) [Golgi] + 1-phosphatidyl-1D-myo-inositol (1-16:0, 2-18:1) [Golgi membrane] + 1.35273 Inositolphosphotransferase 1 [Golgi] -> inositol phosphomannosylinositol phosphoceramide A (C24) [Golgi] + diglyceride (1-16:0, 2-18:1) [Golgi membrane]. inositolphosphotransferase (PI (1-16:0, 2-18:1) MIPC-A (C24)) (EC 2.-.-.-), encoded by IPT1 [YDR072C]. PMID 18296751, 9368028.
- mannosylinositol phosphorylceramide A (C24) [Golgi] + 1-phosphatidyl-1D-myo-inositol (1-16:1, 2-18:1) [Golgi membrane] + 1.35273 Inositolphosphotransferase 1 [Golgi] -> inositol phosphomannosylinositol phosphoceramide A (C24) [Golgi] + diglyceride (1-16:1, 2-18:1) [Golgi membrane]. inositolphosphotransferase (PI (1-16:1, 2-18:1) MIPC-A (C24)) (EC 2.-.-.-), encoded by IPT1 [YDR072C]. PMID 18296751, 9368028.
- mannosylinositol phosphorylceramide A (C24) [Golgi] + 1-phosphatidyl-1D-myo-inositol (1-18:0, 2-18:1) [Golgi membrane] + 1.35273 Inositolphosphotransferase 1 [Golgi] -> inositol phosphomannosylinositol phosphoceramide A (C24) [Golgi] + diglyceride (1-18:0, 2-18:1) [Golgi membrane]. inositolphosphotransferase (PI (1-18:0, 2-18:1) MIPC-A (C24)) (EC 2.-.-.-), encoded by IPT1 [YDR072C]. PMID 18296751, 9368028.
- mannosylinositol phosphorylceramide A (C24) [Golgi] + 1-phosphatidyl-1D-myo-inositol (1-18:1, 2-18:1) [Golgi membrane] + 1.35273 Inositolphosphotransferase 1 [Golgi] -> inositol phosphomannosylinositol phosphoceramide A (C24) [Golgi] + diglyceride (1-18:1, 2-18:1) [Golgi membrane]. inositolphosphotransferase (PI (1-18:1, 2-18:1) MIPC-A (C24)) (EC 2.-.-.-), encoded by IPT1 [YDR072C]. PMID 18296751, 9368028.
- GDP-alpha-D-mannose + inositol-P-ceramide A (C24) + 2.98058 Mannosyl phosphorylinositol ceramide synthase regulatory protein CSG2 + 2.939 Mannosyl phosphorylinositol ceramide synthase SUR1 -> GDP + H+ + mannosylinositol phosphorylceramide A (C24) in the Golgi. MIPC synthase (iso2) (EC 2.-.-.-, 2.4.-.-), encoded by CSG2 [YBR036C] and SUR1 [YPL057C]. PMID 12954640, 18296751. MetaNetX MNXR126697.
- ceramide-1 (C24) [Golgi] + 1-phosphatidyl-1D-myo-inositol (1-16:1, 2-16:1) [Golgi membrane] + 11.8775 Inositol phosphorylceramide synthase regulatory subunit KEI1 [Golgi] + 21.0634 Inositol phosphorylceramide synthase catalytic subunit AUR1 [Golgi] -> inositol-P-ceramide A (C24) [Golgi] + diglyceride (1-16:1, 2-16:1) [Golgi membrane]. IPC synthase (PI (1-16:1, 2-16:1) ceramide-1 (C24)) (EC 2.-.-.-), encoded by KEI1 [YDR367W] and AUR1 [YKL004W]. PMID 18296751, 9092515.
- ceramide-1 (C24) [Golgi] + 1-phosphatidyl-1D-myo-inositol (1-18:0, 2-16:1) [Golgi membrane] + 0.566311 Inositol phosphorylceramide synthase regulatory subunit KEI1 [Golgi] + 1.00429 Inositol phosphorylceramide synthase catalytic subunit AUR1 [Golgi] -> inositol-P-ceramide A (C24) [Golgi] + diglyceride (1-18:0, 2-16:1) [Golgi membrane]. IPC synthase (PI (1-18:0, 2-16:1) ceramide-1 (C24)) (EC 2.-.-.-), encoded by KEI1 [YDR367W] and AUR1 [YKL004W]. PMID 18296751, 9092515.
- ceramide-1 (C24) [Golgi] + 1-phosphatidyl-1D-myo-inositol (1-18:1, 2-16:1) [Golgi membrane] + 0.566311 Inositol phosphorylceramide synthase regulatory subunit KEI1 [Golgi] + 1.00429 Inositol phosphorylceramide synthase catalytic subunit AUR1 [Golgi] -> inositol-P-ceramide A (C24) [Golgi] + diglyceride (1-18:1, 2-16:1) [Golgi membrane]. IPC synthase (PI (1-18:1, 2-16:1) ceramide-1 (C24)) (EC 2.-.-.-), encoded by KEI1 [YDR367W] and AUR1 [YKL004W]. PMID 18296751, 9092515.
- ceramide-1 (C24) [Golgi] + 1-phosphatidyl-1D-myo-inositol (1-16:0, 2-18:1) [Golgi membrane] + 0.566311 Inositol phosphorylceramide synthase regulatory subunit KEI1 [Golgi] + 1.00429 Inositol phosphorylceramide synthase catalytic subunit AUR1 [Golgi] -> inositol-P-ceramide A (C24) [Golgi] + diglyceride (1-16:0, 2-18:1) [Golgi membrane]. IPC synthase (PI (1-16:0, 2-18:1) ceramide-1 (C24)) (EC 2.-.-.-), encoded by KEI1 [YDR367W] and AUR1 [YKL004W]. PMID 18296751, 9092515.
- ceramide-1 (C24) [Golgi] + 1-phosphatidyl-1D-myo-inositol (1-16:1, 2-18:1) [Golgi membrane] + 0.566311 Inositol phosphorylceramide synthase regulatory subunit KEI1 [Golgi] + 1.00429 Inositol phosphorylceramide synthase catalytic subunit AUR1 [Golgi] -> inositol-P-ceramide A (C24) [Golgi] + diglyceride (1-16:1, 2-18:1) [Golgi membrane]. IPC synthase (PI (1-16:1, 2-18:1) ceramide-1 (C24)) (EC 2.-.-.-), encoded by KEI1 [YDR367W] and AUR1 [YKL004W]. PMID 18296751, 9092515.
- ceramide-1 (C24) [Golgi] + 1-phosphatidyl-1D-myo-inositol (1-18:0, 2-18:1) [Golgi membrane] + 0.566311 Inositol phosphorylceramide synthase regulatory subunit KEI1 [Golgi] + 1.00429 Inositol phosphorylceramide synthase catalytic subunit AUR1 [Golgi] -> inositol-P-ceramide A (C24) [Golgi] + diglyceride (1-18:0, 2-18:1) [Golgi membrane]. IPC synthase (PI (1-18:0, 2-18:1) ceramide-1 (C24)) (EC 2.-.-.-), encoded by KEI1 [YDR367W] and AUR1 [YKL004W]. PMID 18296751, 9092515.
- ceramide-1 (C24) [Golgi] + 1-phosphatidyl-1D-myo-inositol (1-18:1, 2-18:1) [Golgi membrane] + 0.566311 Inositol phosphorylceramide synthase regulatory subunit KEI1 [Golgi] + 1.00429 Inositol phosphorylceramide synthase catalytic subunit AUR1 [Golgi] -> inositol-P-ceramide A (C24) [Golgi] + diglyceride (1-18:1, 2-18:1) [Golgi membrane]. IPC synthase (PI (1-18:1, 2-18:1) ceramide-1 (C24)) (EC 2.-.-.-), encoded by KEI1 [YDR367W] and AUR1 [YKL004W]. PMID 18296751, 9092515.
- ceramide-1 (C26) [Golgi] + 1-phosphatidyl-1D-myo-inositol (1-16:0, 2-16:1) [Golgi membrane] + 0.566311 Inositol phosphorylceramide synthase regulatory subunit KEI1 [Golgi] + 1.00429 Inositol phosphorylceramide synthase catalytic subunit AUR1 [Golgi] -> inositol-P-ceramide A (C26) [Golgi] + diglyceride (1-16:0, 2-16:1) [Golgi membrane]. IPC synthase (PI (1-16:0, 2-16:1) ceramide-1 (C26)) (EC 2.-.-.-), encoded by KEI1 [YDR367W] and AUR1 [YKL004W]. PMID 18296751, 9092515.
- GDP-alpha-D-mannose + inositol-P-ceramide A (C26) + 3.10523 Mannosyl phosphorylinositol ceramide synthase regulatory protein CSG2 + 3.0328 Mannosyl phosphorylinositol ceramide synthase CSH1 -> GDP + H+ + mannosylinositol phosphorylceramide A (C26) in the Golgi. MIPC synthase (iso1) (EC 2.-.-.-, 2.4.-.-), encoded by CSG2 [YBR036C] and CSH1 [YBR161W]. PMID 12954640, 18296751.
- mannosylinositol phosphorylceramide A (C26) [Golgi] + 1-phosphatidyl-1D-myo-inositol (1-16:0, 2-16:1) [Golgi membrane] + 1.35273 Inositolphosphotransferase 1 [Golgi] -> inositol phosphomannosylinositol phosphoceramide A (C26) [Golgi] + diglyceride (1-16:0, 2-16:1) [Golgi membrane]. inositolphosphotransferase (PI (1-16:0, 2-16:1) MIPC-A (C26)) (EC 2.-.-.-), encoded by IPT1 [YDR072C]. PMID 18296751, 9368028.
- mannosylinositol phosphorylceramide A (C26) [Golgi] + 1-phosphatidyl-1D-myo-inositol (1-16:1, 2-16:1) [Golgi membrane] + 1.35273 Inositolphosphotransferase 1 [Golgi] -> inositol phosphomannosylinositol phosphoceramide A (C26) [Golgi] + diglyceride (1-16:1, 2-16:1) [Golgi membrane]. inositolphosphotransferase (PI (1-16:1, 2-16:1) MIPC-A (C26)) (EC 2.-.-.-), encoded by IPT1 [YDR072C]. PMID 18296751, 9368028.
- mannosylinositol phosphorylceramide A (C26) [Golgi] + 1-phosphatidyl-1D-myo-inositol (1-18:0, 2-16:1) [Golgi membrane] + 1.35273 Inositolphosphotransferase 1 [Golgi] -> inositol phosphomannosylinositol phosphoceramide A (C26) [Golgi] + diglyceride (1-18:0, 2-16:1) [Golgi membrane]. inositolphosphotransferase (PI (1-18:0, 2-16:1) MIPC-A (C26)) (EC 2.-.-.-), encoded by IPT1 [YDR072C]. PMID 18296751, 9368028.
- mannosylinositol phosphorylceramide A (C26) [Golgi] + 1-phosphatidyl-1D-myo-inositol (1-18:1, 2-16:1) [Golgi membrane] + 1.35273 Inositolphosphotransferase 1 [Golgi] -> inositol phosphomannosylinositol phosphoceramide A (C26) [Golgi] + diglyceride (1-18:1, 2-16:1) [Golgi membrane]. inositolphosphotransferase (PI (1-18:1, 2-16:1) MIPC-A (C26)) (EC 2.-.-.-), encoded by IPT1 [YDR072C]. PMID 18296751, 9368028.
- mannosylinositol phosphorylceramide A (C26) [Golgi] + 1-phosphatidyl-1D-myo-inositol (1-16:0, 2-18:1) [Golgi membrane] + 1.35273 Inositolphosphotransferase 1 [Golgi] -> inositol phosphomannosylinositol phosphoceramide A (C26) [Golgi] + diglyceride (1-16:0, 2-18:1) [Golgi membrane]. inositolphosphotransferase (PI (1-16:0, 2-18:1) MIPC-A (C26)) (EC 2.-.-.-), encoded by IPT1 [YDR072C]. PMID 18296751, 9368028.
- mannosylinositol phosphorylceramide A (C26) [Golgi] + 1-phosphatidyl-1D-myo-inositol (1-16:1, 2-18:1) [Golgi membrane] + 1.35273 Inositolphosphotransferase 1 [Golgi] -> inositol phosphomannosylinositol phosphoceramide A (C26) [Golgi] + diglyceride (1-16:1, 2-18:1) [Golgi membrane]. inositolphosphotransferase (PI (1-16:1, 2-18:1) MIPC-A (C26)) (EC 2.-.-.-), encoded by IPT1 [YDR072C]. PMID 18296751, 9368028.
- mannosylinositol phosphorylceramide A (C26) [Golgi] + 1-phosphatidyl-1D-myo-inositol (1-18:0, 2-18:1) [Golgi membrane] + 1.35273 Inositolphosphotransferase 1 [Golgi] -> inositol phosphomannosylinositol phosphoceramide A (C26) [Golgi] + diglyceride (1-18:0, 2-18:1) [Golgi membrane]. inositolphosphotransferase (PI (1-18:0, 2-18:1) MIPC-A (C26)) (EC 2.-.-.-), encoded by IPT1 [YDR072C]. PMID 18296751, 9368028.
- mannosylinositol phosphorylceramide A (C26) [Golgi] + 1-phosphatidyl-1D-myo-inositol (1-18:1, 2-18:1) [Golgi membrane] + 1.35273 Inositolphosphotransferase 1 [Golgi] -> inositol phosphomannosylinositol phosphoceramide A (C26) [Golgi] + diglyceride (1-18:1, 2-18:1) [Golgi membrane]. inositolphosphotransferase (PI (1-18:1, 2-18:1) MIPC-A (C26)) (EC 2.-.-.-), encoded by IPT1 [YDR072C]. PMID 18296751, 9368028.
- GDP-alpha-D-mannose + inositol-P-ceramide A (C26) + 2.98058 Mannosyl phosphorylinositol ceramide synthase regulatory protein CSG2 + 2.939 Mannosyl phosphorylinositol ceramide synthase SUR1 -> GDP + H+ + mannosylinositol phosphorylceramide A (C26) in the Golgi. MIPC synthase (iso2) (EC 2.-.-.-, 2.4.-.-), encoded by CSG2 [YBR036C] and SUR1 [YPL057C]. PMID 12954640, 18296751.
- ceramide-1 (C26) [Golgi] + 1-phosphatidyl-1D-myo-inositol (1-16:1, 2-16:1) [Golgi membrane] + 11.8775 Inositol phosphorylceramide synthase regulatory subunit KEI1 [Golgi] + 21.0634 Inositol phosphorylceramide synthase catalytic subunit AUR1 [Golgi] -> inositol-P-ceramide A (C26) [Golgi] + diglyceride (1-16:1, 2-16:1) [Golgi membrane]. IPC synthase (PI (1-16:1, 2-16:1) ceramide-1 (C26)) (EC 2.-.-.-), encoded by KEI1 [YDR367W] and AUR1 [YKL004W]. PMID 18296751, 9092515.
- ceramide-1 (C26) [Golgi] + 1-phosphatidyl-1D-myo-inositol (1-18:0, 2-16:1) [Golgi membrane] + 0.566311 Inositol phosphorylceramide synthase regulatory subunit KEI1 [Golgi] + 1.00429 Inositol phosphorylceramide synthase catalytic subunit AUR1 [Golgi] -> inositol-P-ceramide A (C26) [Golgi] + diglyceride (1-18:0, 2-16:1) [Golgi membrane]. IPC synthase (PI (1-18:0, 2-16:1) ceramide-1 (C26)) (EC 2.-.-.-), encoded by KEI1 [YDR367W] and AUR1 [YKL004W]. PMID 18296751, 9092515.
- ceramide-1 (C26) [Golgi] + 1-phosphatidyl-1D-myo-inositol (1-18:1, 2-16:1) [Golgi membrane] + 0.566311 Inositol phosphorylceramide synthase regulatory subunit KEI1 [Golgi] + 1.00429 Inositol phosphorylceramide synthase catalytic subunit AUR1 [Golgi] -> inositol-P-ceramide A (C26) [Golgi] + diglyceride (1-18:1, 2-16:1) [Golgi membrane]. IPC synthase (PI (1-18:1, 2-16:1) ceramide-1 (C26)) (EC 2.-.-.-), encoded by KEI1 [YDR367W] and AUR1 [YKL004W]. PMID 18296751, 9092515.
- ceramide-1 (C26) [Golgi] + 1-phosphatidyl-1D-myo-inositol (1-16:0, 2-18:1) [Golgi membrane] + 0.566311 Inositol phosphorylceramide synthase regulatory subunit KEI1 [Golgi] + 1.00429 Inositol phosphorylceramide synthase catalytic subunit AUR1 [Golgi] -> inositol-P-ceramide A (C26) [Golgi] + diglyceride (1-16:0, 2-18:1) [Golgi membrane]. IPC synthase (PI (1-16:0, 2-18:1) ceramide-1 (C26)) (EC 2.-.-.-), encoded by KEI1 [YDR367W] and AUR1 [YKL004W]. PMID 18296751, 9092515.
- ceramide-1 (C26) [Golgi] + 1-phosphatidyl-1D-myo-inositol (1-16:1, 2-18:1) [Golgi membrane] + 0.566311 Inositol phosphorylceramide synthase regulatory subunit KEI1 [Golgi] + 1.00429 Inositol phosphorylceramide synthase catalytic subunit AUR1 [Golgi] -> inositol-P-ceramide A (C26) [Golgi] + diglyceride (1-16:1, 2-18:1) [Golgi membrane]. IPC synthase (PI (1-16:1, 2-18:1) ceramide-1 (C26)) (EC 2.-.-.-), encoded by KEI1 [YDR367W] and AUR1 [YKL004W]. PMID 18296751, 9092515.
- ceramide-1 (C26) [Golgi] + 1-phosphatidyl-1D-myo-inositol (1-18:0, 2-18:1) [Golgi membrane] + 0.566311 Inositol phosphorylceramide synthase regulatory subunit KEI1 [Golgi] + 1.00429 Inositol phosphorylceramide synthase catalytic subunit AUR1 [Golgi] -> inositol-P-ceramide A (C26) [Golgi] + diglyceride (1-18:0, 2-18:1) [Golgi membrane]. IPC synthase (PI (1-18:0, 2-18:1) ceramide-1 (C26)) (EC 2.-.-.-), encoded by KEI1 [YDR367W] and AUR1 [YKL004W]. PMID 18296751, 9092515.
- ceramide-1 (C26) [Golgi] + 1-phosphatidyl-1D-myo-inositol (1-18:1, 2-18:1) [Golgi membrane] + 0.566311 Inositol phosphorylceramide synthase regulatory subunit KEI1 [Golgi] + 1.00429 Inositol phosphorylceramide synthase catalytic subunit AUR1 [Golgi] -> inositol-P-ceramide A (C26) [Golgi] + diglyceride (1-18:1, 2-18:1) [Golgi membrane]. IPC synthase (PI (1-18:1, 2-18:1) ceramide-1 (C26)) (EC 2.-.-.-), encoded by KEI1 [YDR367W] and AUR1 [YKL004W]. PMID 18296751, 9092515.
- ceramide-2' (C24) [Golgi] + 1-phosphatidyl-1D-myo-inositol (1-16:0, 2-16:1) [Golgi membrane] + 0.566311 Inositol phosphorylceramide synthase regulatory subunit KEI1 [Golgi] + 1.00429 Inositol phosphorylceramide synthase catalytic subunit AUR1 [Golgi] -> inositol-P-ceramide B' (C24) [Golgi] + diglyceride (1-16:0, 2-16:1) [Golgi membrane]. IPC synthase (PI (1-16:0, 2-16:1) ceramide-2' (C24)) (EC 2.-.-.-), encoded by KEI1 [YDR367W] and AUR1 [YKL004W]. PMID 18296751, 9092515.
- GDP-alpha-D-mannose + inositol-P-ceramide B' (C24) + 3.10523 Mannosyl phosphorylinositol ceramide synthase regulatory protein CSG2 + 3.0328 Mannosyl phosphorylinositol ceramide synthase CSH1 -> GDP + H+ + mannosylinositol phosphorylceramide B' (C24) in the Golgi. MIPC synthase (iso1) (EC 2.-.-.-, 2.4.-.-), encoded by CSG2 [YBR036C] and CSH1 [YBR161W]. PMID 12954640, 18296751.
- mannosylinositol phosphorylceramide B' (C24) [Golgi] + 1-phosphatidyl-1D-myo-inositol (1-16:0, 2-16:1) [Golgi membrane] + 1.35273 Inositolphosphotransferase 1 [Golgi] -> inositol phosphomannosylinositol phosphoceramide B' (C24) [Golgi] + diglyceride (1-16:0, 2-16:1) [Golgi membrane]. inositolphosphotransferase (PI (1-16:0, 2-16:1) MIPC-B' (C24)) (EC 2.-.-.-), encoded by IPT1 [YDR072C]. PMID 18296751, 9368028.
- mannosylinositol phosphorylceramide B' (C24) [Golgi] + 1-phosphatidyl-1D-myo-inositol (1-16:1, 2-16:1) [Golgi membrane] + 1.35273 Inositolphosphotransferase 1 [Golgi] -> inositol phosphomannosylinositol phosphoceramide B' (C24) [Golgi] + diglyceride (1-16:1, 2-16:1) [Golgi membrane]. inositolphosphotransferase (PI (1-16:1, 2-16:1) MIPC-B' (C24)) (EC 2.-.-.-), encoded by IPT1 [YDR072C]. PMID 18296751, 9368028.
- mannosylinositol phosphorylceramide B' (C24) [Golgi] + 1-phosphatidyl-1D-myo-inositol (1-18:0, 2-16:1) [Golgi membrane] + 1.35273 Inositolphosphotransferase 1 [Golgi] -> inositol phosphomannosylinositol phosphoceramide B' (C24) [Golgi] + diglyceride (1-18:0, 2-16:1) [Golgi membrane]. inositolphosphotransferase (PI (1-18:0, 2-16:1) MIPC-B' (C24)) (EC 2.-.-.-), encoded by IPT1 [YDR072C]. PMID 18296751, 9368028.
- mannosylinositol phosphorylceramide B' (C24) [Golgi] + 1-phosphatidyl-1D-myo-inositol (1-18:1, 2-16:1) [Golgi membrane] + 1.35273 Inositolphosphotransferase 1 [Golgi] -> inositol phosphomannosylinositol phosphoceramide B' (C24) [Golgi] + diglyceride (1-18:1, 2-16:1) [Golgi membrane]. inositolphosphotransferase (PI (1-18:1, 2-16:1) MIPC-B' (C24)) (EC 2.-.-.-), encoded by IPT1 [YDR072C]. PMID 18296751, 9368028.
- mannosylinositol phosphorylceramide B' (C24) [Golgi] + 1-phosphatidyl-1D-myo-inositol (1-16:0, 2-18:1) [Golgi membrane] + 1.35273 Inositolphosphotransferase 1 [Golgi] -> inositol phosphomannosylinositol phosphoceramide B' (C24) [Golgi] + diglyceride (1-16:0, 2-18:1) [Golgi membrane]. inositolphosphotransferase (PI (1-16:0, 2-18:1) MIPC-B' (C24)) (EC 2.-.-.-), encoded by IPT1 [YDR072C]. PMID 18296751, 9368028.
- mannosylinositol phosphorylceramide B' (C24) [Golgi] + 1-phosphatidyl-1D-myo-inositol (1-16:1, 2-18:1) [Golgi membrane] + 1.35273 Inositolphosphotransferase 1 [Golgi] -> inositol phosphomannosylinositol phosphoceramide B' (C24) [Golgi] + diglyceride (1-16:1, 2-18:1) [Golgi membrane]. inositolphosphotransferase (PI (1-16:1, 2-18:1) MIPC-B' (C24)) (EC 2.-.-.-), encoded by IPT1 [YDR072C]. PMID 18296751, 9368028.
- mannosylinositol phosphorylceramide B' (C24) [Golgi] + 1-phosphatidyl-1D-myo-inositol (1-18:0, 2-18:1) [Golgi membrane] + 1.35273 Inositolphosphotransferase 1 [Golgi] -> inositol phosphomannosylinositol phosphoceramide B' (C24) [Golgi] + diglyceride (1-18:0, 2-18:1) [Golgi membrane]. inositolphosphotransferase (PI (1-18:0, 2-18:1) MIPC-B' (C24)) (EC 2.-.-.-), encoded by IPT1 [YDR072C]. PMID 18296751, 9368028.
- mannosylinositol phosphorylceramide B' (C24) [Golgi] + 1-phosphatidyl-1D-myo-inositol (1-18:1, 2-18:1) [Golgi membrane] + 1.35273 Inositolphosphotransferase 1 [Golgi] -> inositol phosphomannosylinositol phosphoceramide B' (C24) [Golgi] + diglyceride (1-18:1, 2-18:1) [Golgi membrane]. inositolphosphotransferase (PI (1-18:1, 2-18:1) MIPC-B' (C24)) (EC 2.-.-.-), encoded by IPT1 [YDR072C]. PMID 18296751, 9368028.
- GDP-alpha-D-mannose + inositol-P-ceramide B' (C24) + 2.98058 Mannosyl phosphorylinositol ceramide synthase regulatory protein CSG2 + 2.939 Mannosyl phosphorylinositol ceramide synthase SUR1 -> GDP + H+ + mannosylinositol phosphorylceramide B' (C24) in the Golgi. MIPC synthase (iso2) (EC 2.-.-.-, 2.4.-.-), encoded by CSG2 [YBR036C] and SUR1 [YPL057C]. PMID 12954640, 18296751.
- ceramide-2' (C24) [Golgi] + 1-phosphatidyl-1D-myo-inositol (1-16:1, 2-16:1) [Golgi membrane] + 0.566311 Inositol phosphorylceramide synthase regulatory subunit KEI1 [Golgi] + 1.00429 Inositol phosphorylceramide synthase catalytic subunit AUR1 [Golgi] -> inositol-P-ceramide B' (C24) [Golgi] + diglyceride (1-16:1, 2-16:1) [Golgi membrane]. IPC synthase (PI (1-16:1, 2-16:1) ceramide-2' (C24)) (EC 2.-.-.-), encoded by KEI1 [YDR367W] and AUR1 [YKL004W]. PMID 18296751, 9092515.
- ceramide-2' (C24) [Golgi] + 1-phosphatidyl-1D-myo-inositol (1-18:0, 2-16:1) [Golgi membrane] + 0.566311 Inositol phosphorylceramide synthase regulatory subunit KEI1 [Golgi] + 1.00429 Inositol phosphorylceramide synthase catalytic subunit AUR1 [Golgi] -> inositol-P-ceramide B' (C24) [Golgi] + diglyceride (1-18:0, 2-16:1) [Golgi membrane]. IPC synthase (PI (1-18:0, 2-16:1) ceramide-2' (C24)) (EC 2.-.-.-), encoded by KEI1 [YDR367W] and AUR1 [YKL004W]. PMID 18296751, 9092515.
- ceramide-2' (C24) [Golgi] + 1-phosphatidyl-1D-myo-inositol (1-18:1, 2-16:1) [Golgi membrane] + 0.566311 Inositol phosphorylceramide synthase regulatory subunit KEI1 [Golgi] + 1.00429 Inositol phosphorylceramide synthase catalytic subunit AUR1 [Golgi] -> inositol-P-ceramide B' (C24) [Golgi] + diglyceride (1-18:1, 2-16:1) [Golgi membrane]. IPC synthase (PI (1-18:1, 2-16:1) ceramide-2' (C24)) (EC 2.-.-.-), encoded by KEI1 [YDR367W] and AUR1 [YKL004W]. PMID 18296751, 9092515.
- ceramide-2' (C24) [Golgi] + 1-phosphatidyl-1D-myo-inositol (1-16:0, 2-18:1) [Golgi membrane] + 0.566311 Inositol phosphorylceramide synthase regulatory subunit KEI1 [Golgi] + 1.00429 Inositol phosphorylceramide synthase catalytic subunit AUR1 [Golgi] -> inositol-P-ceramide B' (C24) [Golgi] + diglyceride (1-16:0, 2-18:1) [Golgi membrane]. IPC synthase (PI (1-16:0, 2-18:1) ceramide-2' (C24)) (EC 2.-.-.-), encoded by KEI1 [YDR367W] and AUR1 [YKL004W]. PMID 18296751, 9092515.
- ceramide-2' (C24) [Golgi] + 1-phosphatidyl-1D-myo-inositol (1-16:1, 2-18:1) [Golgi membrane] + 0.566311 Inositol phosphorylceramide synthase regulatory subunit KEI1 [Golgi] + 1.00429 Inositol phosphorylceramide synthase catalytic subunit AUR1 [Golgi] -> inositol-P-ceramide B' (C24) [Golgi] + diglyceride (1-16:1, 2-18:1) [Golgi membrane]. IPC synthase (PI (1-16:1, 2-18:1) ceramide-2' (C24)) (EC 2.-.-.-), encoded by KEI1 [YDR367W] and AUR1 [YKL004W]. PMID 18296751, 9092515.
- ceramide-2' (C24) [Golgi] + 1-phosphatidyl-1D-myo-inositol (1-18:0, 2-18:1) [Golgi membrane] + 0.566311 Inositol phosphorylceramide synthase regulatory subunit KEI1 [Golgi] + 1.00429 Inositol phosphorylceramide synthase catalytic subunit AUR1 [Golgi] -> inositol-P-ceramide B' (C24) [Golgi] + diglyceride (1-18:0, 2-18:1) [Golgi membrane]. IPC synthase (PI (1-18:0, 2-18:1) ceramide-2' (C24)) (EC 2.-.-.-), encoded by KEI1 [YDR367W] and AUR1 [YKL004W]. PMID 18296751, 9092515.
- ceramide-2' (C24) [Golgi] + 1-phosphatidyl-1D-myo-inositol (1-18:1, 2-18:1) [Golgi membrane] + 0.566311 Inositol phosphorylceramide synthase regulatory subunit KEI1 [Golgi] + 1.00429 Inositol phosphorylceramide synthase catalytic subunit AUR1 [Golgi] -> inositol-P-ceramide B' (C24) [Golgi] + diglyceride (1-18:1, 2-18:1) [Golgi membrane]. IPC synthase (PI (1-18:1, 2-18:1) ceramide-2' (C24)) (EC 2.-.-.-), encoded by KEI1 [YDR367W] and AUR1 [YKL004W]. PMID 18296751, 9092515.
- ceramide-2' (C26) [Golgi] + 1-phosphatidyl-1D-myo-inositol (1-16:0, 2-16:1) [Golgi membrane] + 0.566311 Inositol phosphorylceramide synthase regulatory subunit KEI1 [Golgi] + 1.00429 Inositol phosphorylceramide synthase catalytic subunit AUR1 [Golgi] -> inositol-P-ceramide B' (C26) [Golgi] + diglyceride (1-16:0, 2-16:1) [Golgi membrane]. IPC synthase (PI (1-16:0, 2-16:1) ceramide-2' (C26)) (EC 2.-.-.-), encoded by KEI1 [YDR367W] and AUR1 [YKL004W]. PMID 18296751, 9092515.
- GDP-alpha-D-mannose + inositol-P-ceramide B' (C26) + 3.10523 Mannosyl phosphorylinositol ceramide synthase regulatory protein CSG2 + 3.0328 Mannosyl phosphorylinositol ceramide synthase CSH1 -> GDP + H+ + mannosylinositol phosphorylceramide B' (C26) in the Golgi. MIPC synthase (iso1) (EC 2.-.-.-, 2.4.-.-), encoded by CSG2 [YBR036C] and CSH1 [YBR161W]. PMID 12954640, 18296751.
- mannosylinositol phosphorylceramide B' (C26) [Golgi] + 1-phosphatidyl-1D-myo-inositol (1-16:0, 2-16:1) [Golgi membrane] + 1.35273 Inositolphosphotransferase 1 [Golgi] -> inositol phosphomannosylinositol phosphoceramide B' (C26) [Golgi] + diglyceride (1-16:0, 2-16:1) [Golgi membrane]. inositolphosphotransferase (PI (1-16:0, 2-16:1) MIPC-B' (C26)) (EC 2.-.-.-), encoded by IPT1 [YDR072C]. PMID 18296751, 9368028.
- mannosylinositol phosphorylceramide B' (C26) [Golgi] + 1-phosphatidyl-1D-myo-inositol (1-16:1, 2-16:1) [Golgi membrane] + 1.35273 Inositolphosphotransferase 1 [Golgi] -> inositol phosphomannosylinositol phosphoceramide B' (C26) [Golgi] + diglyceride (1-16:1, 2-16:1) [Golgi membrane]. inositolphosphotransferase (PI (1-16:1, 2-16:1) MIPC-B' (C26)) (EC 2.-.-.-), encoded by IPT1 [YDR072C]. PMID 18296751, 9368028.
- mannosylinositol phosphorylceramide B' (C26) [Golgi] + 1-phosphatidyl-1D-myo-inositol (1-18:0, 2-16:1) [Golgi membrane] + 1.35273 Inositolphosphotransferase 1 [Golgi] -> inositol phosphomannosylinositol phosphoceramide B' (C26) [Golgi] + diglyceride (1-18:0, 2-16:1) [Golgi membrane]. inositolphosphotransferase (PI (1-18:0, 2-16:1) MIPC-B' (C26)) (EC 2.-.-.-), encoded by IPT1 [YDR072C]. PMID 18296751, 9368028.
- mannosylinositol phosphorylceramide B' (C26) [Golgi] + 1-phosphatidyl-1D-myo-inositol (1-18:1, 2-16:1) [Golgi membrane] + 1.35273 Inositolphosphotransferase 1 [Golgi] -> inositol phosphomannosylinositol phosphoceramide B' (C26) [Golgi] + diglyceride (1-18:1, 2-16:1) [Golgi membrane]. inositolphosphotransferase (PI (1-18:1, 2-16:1) MIPC-B' (C26)) (EC 2.-.-.-), encoded by IPT1 [YDR072C]. PMID 18296751, 9368028.
- mannosylinositol phosphorylceramide B' (C26) [Golgi] + 1-phosphatidyl-1D-myo-inositol (1-16:0, 2-18:1) [Golgi membrane] + 1.35273 Inositolphosphotransferase 1 [Golgi] -> inositol phosphomannosylinositol phosphoceramide B' (C26) [Golgi] + diglyceride (1-16:0, 2-18:1) [Golgi membrane]. inositolphosphotransferase (PI (1-16:0, 2-18:1) MIPC-B' (C26)) (EC 2.-.-.-), encoded by IPT1 [YDR072C]. PMID 18296751, 9368028.

Subsystem: Sphingoglycolipid metabolism